Path2Models BMID000000141006: Phosphonate and phosphinate metabolism
Organism: Escherichia coli O157:H7 str. EDL933
6 reactions and 9 genes.
The model assigns no subsystems; reactions are grouped by the KEGG pathway of their KEGG reaction, so a group may be only a fragment of its pathway. Arrows are two-way because the pipeline did not curate directions.

reaction | equation | compartment | EC | gene rule | PMID
MNXR6705_i: Phosphonoacetate phosphonohydrolase | H2O + hydrogen phosphonatoacetate(2-) <-> H(+) + acetate + phosphate | intracellular | 3.11.1.2 | Z5710 | -
MNXR18463_i: acetyl-CoA:demethylphosphinothricin N-acetyltransferase | H(+) + CoA + N-acetyl demethylphosphinothricin <-> acetyl-CoA(4-) + demethyl-phosphinothricin | intracellular | 2.3.1.- | Z2271 | -
MNXR61426_i: RXN0-6732.c | H(+) + methylphosphonate + ATP <-> alpha-D-ribose 1-methylphosphonate 5-triphosphate + adenine | intracellular | 2.7.8.37 | Z5699 or Z5702 or Z5703 or Z5704 | -
MNXR61427_i: RXN0-6733.c | 2 H(+) + diphosphate(3-) + alpha-D-ribose 1-methylphosphonate 5-phosphate <-> alpha-D-ribose 1-methylphosphonate 5-triphosphate + H2O | intracellular | 3.6.1.63 | Z5698 | -
R10204_i: alpha-D-Ribose 1-methylphosphonate 5-phosphate <=> alpha-D-Ribose-1,2-cyclic-phosphate-5-phosphate + Methane | alpha-D-ribose 1-methylphosphonate 5-phosphate <-> kegg_C20440 + methane | intracellular | 4.7.1.1 | Z5701 | -
R10205_i: alpha-D-Ribose-1,2-cyclic-phosphate-5-phosphate + H2O <=> D-Ribose 1,5-bisphosphate | kegg_C20440 + H2O <-> alpha-D-ribose 1,5-bisphosphate | intracellular | 3.1.4.55 | Z5695 | -

Genes: Z5710, Z2271, Z5699, Z5702, Z5703, Z5704, Z5698, Z5701, Z5695